One subsystem of Genome-scale model of Yarrowia lipolytica W29 (yhong075-sketch/iyali26_gem), a genome-scale metabolic model of Yarrowia lipolytica: 24 reactions and 13 genes.

- pyruvate + 2-oxobutanoate → (S)-2-acetyl-2-hydroxybutanoate + carbon dioxide in the mitochondria. 2-aceto-2-hydroxybutanoate synthase (EC 2.2.1.6), encoded by YALI1_C00293g [YALI1C00293g] or (YALI1_C13355g [YALI1C13355g] and YALI1_C00293g [YALI1C00293g]). Rhea 27654, 27655; KEGG R08648; MetaNetX MNXR151587.
- H+_p+1 + (S)-2-acetyl-2-hydroxybutanoate + NADPH → NADP(+)_C21H28N7O17P3 + (2R,3R)-2,3-dihydroxy-3-methylpentanoate in the mitochondria. ketol-acid reductoisomerase (2-aceto-2-hydroxybutanoate) (EC 1.1.1.86), encoded by YALI1_D03952g [YALI1D03952g]. Rhea 13493, 13494; MetaNetX MNXR145320.
- (2R,3R)-2,3-dihydroxy-3-methylpentanoate → H2O + (S)-3-methyl-2-oxopentanoate + H+_p+1 in the mitochondria. dihydroxy-acid dehydratase (2,3-dihydroxy-3-methylpentanoate) (EC 4.2.1.9), encoded by YALI1_C32276g [YALI1C32276g]. MetaNetX MNXR198616.
- 2-oxoglutarate + L-isoleucine ⇌ L-glutamate + (S)-3-methyl-2-oxopentanoate + H+_p+1 in the mitochondria. isoleucine transaminase (EC 2.6.1.42), encoded by COBRAProtein36 [YALI1D01431g]. Rhea 24801, 24802; KEGG R02199; MetaNetX MNXR198610.
- 2-oxoglutarate + L-leucine ⇌ L-glutamate + 4-methyl-2-oxopentanoate in the mitochondria. leucine transaminase (EC 2.6.1.42, 2.6.1.1, 2.6.1.57, 2.6.1.67, 2.6.1.88, 2.6.1.6), encoded by COBRAProtein36 [YALI1D01431g]. Rhea 18321, 18322; KEGG R01090; MetaNetX MNXR192685.
- 2-oxoglutarate + L-valine ⇌ L-glutamate + 3-methyl-2-oxobutanoate in the mitochondria. valine transaminase, mitochondiral (EC 2.6.1.42, 2.6.1.6), encoded by COBRAProtein36 [YALI1D01431g]. Rhea 24813, 24814; KEGG R01214; MetaNetX MNXR96230.
- H2O + 3-methyl-2-oxobutanoate + acetyl-CoA → 2-isopropylmalate + coenzyme A in the mitochondria. 2-isopropylmalate synthase (EC 2.3.3.13), encoded by YALI1_B09592g [YALI1B09592g]. Rhea 21524, 21525; KEGG R01213; MetaNetX MNXR188277.
- (2S)-2-isopropyl-3-oxosuccinate → carbon dioxide + 4-methyl-2-oxopentanoate in the mitochondria. 2-oxo-4-methyl-3-carboxypentanoate decarboxylation (EC 1.1.1.85), encoded by COBRAProtein36 [YALI1D01431g]. MetaNetX MNXR159004.
- (2R,3S)-3-isopropylmalate ⇌ H2O + 2-isopropylmaleic acid + 2 H+_p+1 in the cytoplasm. 3-isopropylmalate dehydratase (EC 4.2.1.33), encoded by YALI1_B02345g [YALI1B02345g]. Rhea 32287, 32288; KEGG R10170; MetaNetX MNXR113536.
- H2O + 2-isopropylmaleic acid + 2 H+_p+1 ⇌ 2-isopropylmalate in the cytoplasm. 2-isopropylmalate hydratase (EC 4.2.1.33), encoded by YALI1_B02345g [YALI1B02345g]. MetaNetX MNXR195471.
- (2R,3S)-3-isopropylmalate + NAD → (2S)-2-isopropyl-3-oxosuccinate + NADH in the cytoplasm. 3-isopropylmalate dehydrogenase (EC 1.1.1.85), encoded by COBRAProtein47 [YALI1C00464g]. Rhea 10892, 10893; KEGG R04426; MetaNetX MNXR100878.
- (2S)-2-isopropyl-3-oxosuccinate → 4-methyl-2-oxopentanoate + carbon dioxide in the cytoplasm. 2-oxo-4-methyl-3-carboxypentanoate decarboxylation (EC 1.1.1.85), encoded by COBRAProtein36 [YALI1D01431g]. MetaNetX MNXR159004. Closed in the default model.
- 2 pyruvate → H+_p+1 + carbon dioxide + 2-acetyllactic acid in the mitochondria. acetolactate synthase (EC 1.1.1.86, 2.2.1.6), encoded by YALI1_C00293g [YALI1C00293g] or (YALI1_C13355g [YALI1C13355g] and YALI1_C00293g [YALI1C00293g]). Rhea 25249, 25250; KEGG R00006, R00226; MetaNetX MNXR146819.
- (R)-2,3-dihydroxy-3-methylbutanoate → H2O + 3-methyl-2-oxobutanoate in the mitochondria. dihydroxy-acid dehydratase (2,3-dihydroxy-3-methylbutanoate) (EC 4.2.1.9), encoded by YALI1_C32276g [YALI1C32276g]. Rhea 20936, 20937; KEGG R01209, R04441; MetaNetX MNXR97358.
- 2-oxoglutarate + L-isoleucine → L-glutamate + (S)-3-methyl-2-oxopentanoate + H+_p+1 in the cytoplasm. isoleucine transaminase (EC 2.6.1.42), encoded by COBRAProtein36 [YALI1D01431g]. Rhea 24801, 24802; KEGG R02199; MetaNetX MNXR198610. Closed in the default model.
- ATP + L-isoleucine + tRNA(Ile) → AMP + diphosphate + Ile-tRNA(Ile) in the cytoplasm. isoleucyl-tRNA synthetase (EC 6.1.1.5), encoded by COBRAProtein454 [YALI1A00309g]. MetaNetX MNXR145292.
- ATP + L-isoleucine + tRNA(Ile), mitchondrial → AMP + diphosphate + Ile-tRNA(Ile) in the mitochondria. isoleucyl-tRNA synthetase (EC 6.1.1.5), encoded by YALI1_C15180g [YALI1C15180g]. MetaNetX MNXR145292.
- 2-oxoglutarate + L-leucine → L-glutamate + 4-methyl-2-oxopentanoate in the cytoplasm. leucine transaminase (EC 2.6.1.42, 2.6.1.1, 2.6.1.57, 2.6.1.67, 2.6.1.88, 2.6.1.6), encoded by COBRAProtein36 [YALI1D01431g]. Rhea 18321, 18322; KEGG R01090; MetaNetX MNXR192685. Closed in the default model.
- ATP + L-leucine + tRNA(Leu) → AMP + diphosphate + Leu-tRNA(Leu) in the cytoplasm. leucyl-tRNA synthetase (EC 6.1.1.4), encoded by COBRAProtein475 [YALI1E29319g]. MetaNetX MNXR145429.
- ATP + L-leucine + tRNA(Leu), mitchondrial → AMP + diphosphate + Leu-tRNA(Leu) in the mitochondria. leucyl-tRNA synthetase (EC 6.1.1.4), encoded by YALI1_F03527g [YALI1F03527g]. MetaNetX MNXR145429.
- 2-oxoglutarate + L-valine → L-glutamate + 3-methyl-2-oxobutanoate in the cytoplasm. valine transaminase (EC 2.6.1.42, 2.6.1.6), encoded by COBRAProtein36 [YALI1D01431g]. Rhea 24813, 24814; KEGG R01214; MetaNetX MNXR96230. Closed in the default model.
- H2O + 3-methyl-2-oxobutanoate + acetyl-CoA → 2-isopropylmalate + coenzyme A in the cytoplasm. 2-isopropylmalate synthase (EC 2.3.3.13), encoded by YALI1_B09592g [YALI1B09592g]. Rhea 21524, 21525; KEGG R01213; MetaNetX MNXR188277.
- ATP + L-valine + tRNA(Val) → AMP + diphosphate + Val-tRNA(Val) in the cytoplasm. valyl-tRNA synthetase (EC 6.1.1.9), encoded by YALI1_F26873g [YALI1F26873g]. MetaNetX MNXR146736.
- ATP + L-valine + tRNA(Val), mitchondrial → AMP + diphosphate + Val-tRNA(Val) in the mitochondria. valyl-tRNA synthetase (EC 6.1.1.9), encoded by YALI1_F26873g [YALI1F26873g]. MetaNetX MNXR146736.

Subsystem: Valine, leucine and isoleucine biosynthesis